One subsystem of Path2Models BMID000000142374, a genome-scale metabolic model of Zymomonas mobilis subsp. mobilis (strain ATCC 10988 / DSM 424 / LMG 404 / NCIMB 8938 / NRRL B-806 / ZM1): 1 reaction and 1 gene.
The model assigns no subsystems; reactions are grouped by the KEGG pathway of their KEGG reaction, so a group may be only a fragment of its pathway. Arrows are two-way because the pipeline did not curate directions.

1. dTDPglucose 4,6-hydro-lyase, EC 4.2.1.46
   H2O + dTDP-4-dehydro-6-deoxy-alpha-D-glucose <=> dTDP-alpha-D-glucose  (intracellular)
   Genes: Zmob_1659

Subsystem: Biosynthesis of vancomycin group antibiotics